Cardiolipin Biosynthesis CL(15:0/17:0/17:0/i-20:0) (SMP0204931)

Organism: Homo sapiens
Category: Metabolic

Summary:
Cardiolipin (CL) is an important component of the inner mitochondrial membrane where it constitutes about 20% of the total lipid composition. It is essential for the optimal function of numerous enzymes that are involved in mitochondrial energy metabolism (Wikipedia). Cardiolipin biosynthesis occurs mainly in the mitochondria, but there also exists an alternative synthesis route for CDP-diacylglycerol that takes place in the endoplasmic reticulum. This second route may supplement this pathway. All membrane-localized enzymes are coloured dark green in the image. First, dihydroxyacetone phosphate (or glycerone phosphate) from glycolysis is used by the cytosolic enzyme glycerol-3-phosphate dehydrogenase [NAD(+)] to synthesize sn-glycerol 3-phosphate. Second, the mitochondrial outer membrane enzyme glycerol-3-phosphate acyltransferase esterifies an acyl-group to the sn-1 position of sn-glycerol 3-phosphate to form 1-acyl-sn-glycerol 3-phosphate (lysophosphatidic acid or LPA). Third, the enzyme 1-acyl-sn-glycerol-3-phosphate acyltransferase converts LPA into phosphatidic acid (PA or 1,2-diacyl-sn-glycerol 3-phosphate) by esterifying an acyl-group to the sn-2 position of the glycerol backbone. PA is then transferred to the inner mitochondrial membrane to continue cardiolipin synthesis. Fourth, magnesium-dependent phosphatidate cytidylyltransferase catalyzes the conversion of PA into CDP-diacylglycerol. Fifth, CDP-diacylglycerol--glycerol-3-phosphate 3-phosphatidyltransferase synthesizes phosphatidylglycerophosphate (PGP). Sixth, phosphatidylglycerophosphatase and protein-tyrosine phosphatase dephosphorylates PGP to form phosphatidylglycerol (PG). Last, cardiolipin synthase catalyzes the synthesis of cardiolipin by transferring a phosphatidyl group from a second CDP-diacylglycerol to PG. It requires a divalent metal cation cofactor.

References:
PMID 16678169, PMID 21173190, PMID 22409430, PMID 16460752, PMID 24549054, PMID 7772607, PMID 14702039, PMID 17974005